reduced_model_S29 (LewisLabUCSD/iCHO3K): GLYCOSYLPHOSPHATIDYLINOSITOL-ANCHOR BIOSYNTHESIS
Organism: an organism or community that the file does not name
4 reactions and 5 genes.

reaction | equation | compartment | EC | gene rule | PMID
BMTer: B mannosyltransferase, endoplasmic reticulum | dolichyl phosphate d-mannose + (mannosyl),(phosphoethanolaminyl)-mannosyl-glucosylaminyl-acylphosphatidylinositol (b) => H+ + dolichyl phosphate(2-) + (dimannosyl),(phosphoethanolaminyl)-mannosyl-glucosylaminyl-acylphosphatidylinositol (h6) | endoplasmic reticulum | - | Pigb or Alg3 | -
GPIMTer: GlcN-acylPI mannosyltransferase, endoplasmic reticulum | dolichyl phosphate d-mannose + glucosaminyl-acylphosphatidylinositol => H+ + dolichyl phosphate(2-) + mannosyl-glucosaminyl-acylphosphatidylinositiol (h2) | endoplasmic reticulum | - | Pigm and Pigx | -
H2MTer: H2 mannosyltransferase, endoplasmic reticulum | dolichyl phosphate d-mannose + mannosyl-glucosaminyl-acylphosphatidylinositiol (h2) => H+ + dolichyl phosphate(2-) + dimannosyl-glucosaminyl-acylphosphatidylinositol (h3) | endoplasmic reticulum | - | Pigv | -
H3MTer: H3 mannosyltransferase, endoplasmic reticulum | dolichyl phosphate d-mannose + dimannosyl-glucosaminyl-acylphosphatidylinositol (h3) => H+ + dolichyl phosphate(2-) + trimannosyl-glucosaminyl-acylphosphatidylinositol (h4) | endoplasmic reticulum | - | Pigb | -

Genes: Pigb, Alg3, Pigm, Pigx, Pigv